# Pentose and glucuronate interconversions - Wolbachia endosymbiont of Drosophila simulans wNo
KEGG pathway wed00040
Organism: Wolbachia endosymbiont of Drosophila simulans wNo (Prokaryotes > Bacteria > Alphaproteobacteria > Wolbachia)
Genes are placed on KEGG's reference pathway by orthology. The organism may not use every step.
Class: Metabolism > Carbohydrate metabolism

Reactions
* UDP-glucose <=> UDP-glucuronate. UDP-glucose + H2O + 2 NAD+ <=> UDP-glucuronate + 2 NADH + 2 H+ (R00286, EC 1.1.1.22). Catalysed by UDPglucose 6-dehydrogenase: wNo_02010.
* D-Ribulose 5-phosphate <=> D-Xylulose 5-phosphate (R01529, EC 5.1.3.1). Catalysed by ribulose-phosphate 3-epimerase: rpe (wNo_04900).
